Homo sapiens (SystemsBioinformatics/ecmtool): genome-scale metabolic model of Homo sapiens
File iAB_RBC_283_test2.xml in the GitHub repository SystemsBioinformatics/ecmtool.
This is a metabolism model of Homo sapiens in SBML format.
Redistribution and use of any part of this model from BiGG Models knowledge-base, with or without modification, are permitted provided that the following conditions are met: Redistributions of this SBML file must retain the above copyright notice, this list of conditions and the following disclaimer. Redistributions in a different form must reproduce the above copyright notice, this list of conditions and the following disclaimer in the documentation and/or other materials provided with the distribution. This model is distributed in the hope that it will be useful, but WITHOUT ANY WARRANTY; without even the implied warranty of MERCHANTABILITY or FITNESS FOR A PARTICULAR PURPOSE.
Redistributions of this SBML file must retain the above copyright notice, this list of conditions and the following disclaimer.
Redistributions in a different form must reproduce the above copyright notice, this list of conditions and the following disclaimer in the documentation and/or other materials provided with the distribution.
For specific licensing terms about this particular model and regulations of commercial use, see this model in BiGG Models knowledge-base.

The model has 469 reactions, 342 metabolites and 347 genes. Metabolites by compartment: cytosol 266, extracellular space 76.

Subsystems (reactions, genes):
- Exchange and demand reactions: 99, 0
- Transport, Extracellular: 76, 41
- Glycerophospholipid Metabolism: 67, 39
- Inositol Phosphate Metabolism: 40, 8
- Nucleotides: 19, 51
- Diacylglycerol Synthesis: 17, 10
- Glycolysis/Gluconeogenesis: 15, 23
- NAD Metabolism: 11, 7
- Pentose Phosphate Pathway: 10, 10
- Aminosugar Metabolism: 9, 10
- Fructose and Mannose Metabolism: 8, 18
- Vitamin B6 Metabolism: 8, 4
- Heme Biosynthesis: 7, 6
- Pentose and Glucuronate Interconversions: 7, 3
- Galactose metabolism: 6, 6
- Methionine Salvage: 5, 3
- Carnitine shuttle: 5, 2
- Glutathione Metabolism: 5, 9
- Riboflavin Metabolism: 4, 4
- Purine Catabolism: 4, 3
- Urea cycle/amino group metabolism: 4, 4
- Fatty acid activation: 4, 1
- Pyruvate Metabolism: 4, 3
- Thiamine Metabolism: 4, 2
- Salvage Pathway: 3, 2
- Methionine Metabolism: 3, 4
- Heme Degradation: 3, 5
- Tyrosine metabolism: 3, 2
- Citric Acid Cycle: 3, 3
- Arginine and Proline Metabolism: 2, 2
- Reactions with no subsystem: 2, 1
- Glutamate metabolism: 2, 2
- Pyrimidine Biosynthesis: 2, 1
- ROS Detoxification: 1, 1
- Ascorbate and Aldarate Metabolism: 1, 0
- Miscellaneous: 1, 3
- Eicosanoid Metabolism: 1, 1
- Pyrimidine Catabolism: 1, 1
- Phenylalanine metabolism: 1, 1
- Oxidative Phosphorylation: 1, 1
- Starch and Sucrose Metabolism: 1, 1